Valine degradation in Deinococcus radiodurans R1 = ATCC 13939 = DSM 20539
Subsystem of Deinococcus_radiodurans_R1_SEED_model (yw595/SEED), a genome-scale metabolic model of Deinococcus radiodurans R1 = ATCC 13939 = DSM 20539. It holds 5 reactions and 10 genes.

1. 3-Hydroxy-2-methylpropanoate:NAD+ oxidoreductase (rxn01480), EC 1.1.1.31
   NAD + 3-Hydroxyisobutyrate <-> NADH + H+ + 3-Oxo-2-methylpropanoate  (cytosol)
   Genes: (peg.1251) or (peg.1669) or (peg.2656) or (peg.2957)

2. (S)-3-Hydroxyisobutyryl-CoA hydro-lyase (rxn02949), EC 4.2.1.17
   H2O + Methacrylyl-CoA <-> (S)-3-Hydroxyisobutyryl-CoA  (cytosol)
   Genes: (peg.1669) or (peg.2689) or (peg.299) or (peg.367)

3. 2-methylpropanoyl-CoA:enzyme N6-(dihydrolipoyl)lysine (rxn01925), EC 2.3.1.168
   Dihydrolipoamide + Isobutyryl-CoA <-> CoA + S-(2-Methylpropionyl)-dihydrolipoamide  (cytosol)
   Genes: peg.217

4. rxn07431, EC 1.2.4.4
   Lipoamide + 2-Methyl-1-hydroxypropyl-TPP <-> TPP + S-(2-Methylpropionyl)-dihydrolipoamide  (cytosol)
   Genes: peg.214 and peg.215

5. rxn07430, EC 1.2.4.4
   TPP + H+ + 3-Methyl-2-oxobutanoate -> CO2 + 2-Methyl-1-hydroxypropyl-TPP  (cytosol)
   Genes: peg.214 and peg.215

Genes: peg.1251, peg.1669, peg.2656, peg.2957, peg.2689, peg.299, peg.367, peg.214, peg.215, peg.217